pyrimidine deoxyribonucleotides biosynthesis from CTP in Citrobacter youngae
Subsystem of Citrobacter_youngae_Metacyc (JunGeng/Microbiota-D3), a genome-scale metabolic model of Citrobacter youngae. It holds 5 reactions and 5 genes.

reaction | equation | compartment | EC | gene rule | PMID
CDP reductase | CDP + Red-Thioredoxin -> dCDP + Ox-Thioredoxin + H2O | system | 1.17.4.1 | nrdB [WP_003834668.1] | -
dCDP kinase | ATP + dCDP -> ADP + dCTP | system | 2.7.4.6 | adk [WP_003021773.1] or ndk [WP_003037710.1] | -
dTMP synthase;thymidylate synthase;5,10-methylenetetrahydrofolate:dUMP C-methyltransferase | dUMP + (-)CH2H4folate -> DIHYDROFOLATE-GLU-N + dTMP | system | 2.1.1.45 | thyA [WP_005123418.1] | -
thymidylate kinase;dTMP kinase | ATP + dTMP -> ADP + dTDP | system | 2.7.4.12, 2.7.4.13, 2.7.4.9 | WP_124022140.1 | -
dTDP kinase | ATP + dTDP -> ADP + dTTP | system | 2.7.4.6 | adk [WP_003021773.1] or ndk [WP_003037710.1] | -

Genes: WP_124022140.1, adk, ndk, nrdB, thyA